# Cardiolipin Biosynthesis CL(16:0/16:0/18:1(9Z)/20:1(13Z)) (PW012454)

Organism: Saccharomyces cerevisiae S288C
Source: YMDB

## Proteins
Probable 1-acyl-sn-glycerol-3-phosphate acyltransferase (SLC1, YDL052C, P33333); Glycerol-3-phosphate O-acyltransferase 1 (GPT1, YBL011W, P32784); Glycerol-3-phosphate O-acyltransferase 2 (GPT2, YKR067W, P36148); Lysophospholipid acyltransferase (ALE1, YOR175C, Q08548); CDP-diacylglycerol--glycerol-3-phosphate 3-phosphatidyltransferase (PGS1, YCL004W, P25578); Phosphatidate cytidylyltransferase (CDS1, YBR029C, P38221); Cardiolipin synthase (CRD1, YDL142C, Q07560); Lipase 5 (TGL5, YOR081C, Q12043); Lipase 4 (TGL4, YKR089C, P36165); Phosphatidylglycerophosphatase GEP4, mitochondrial (GEP4, YHR100C, P38812); Taz1p (N1NWI7); Cld1p (N1P9W4); Mitochondrial distribution and morphology protein 35 (MDM35, YKL053C-A, O60200); Mitochondrial distribution and morphology protein 10 (MDM10, YAL010C, P18409); Maintenance of mitochondrial morphology protein 1 (MMM1, YLL006W, P41800); Mitochondrial distribution and morphology protein 34 (MDM34, YGL219C, P53083); Phosphatidate cytidylyltransferase, mitochondrial (TAM41, YGR046W, P53230); Protein UPS1, mitochondrial (UPS1, YLR193C, Q05776); Lysophosphatidic acid:oleoyl-CoA acyltransferase 1 (LOA1, YPR139C, Q06508); Mitochondrial distribution and morphology protein 12 (MDM12, YOL009C, Q92328)

## Metabolites
Coenzyme A; Glycerol 3-phosphate; Pyrophosphate; LPA(16:0/0:0); Cytidine triphosphate; Palmityl-CoA; Dihydroxyacetone phosphate; Cytidine monophosphate; NADPH; NADP; hexadec-2-enoyl-CoA; palmitoyl-CoA; hydron; water; phosphate; PA(16:0/16:0); PA(16:0/16:1(9Z)); CL(16:0/16:0/18:1(9Z)/20:1(13Z)); 1-MLCL(0:0/16:0/16:0/16:0); 2-MLCL(16:0/16:0/16:0/0:0); CDP-DG(16:0/16:0); CDP-DG(18:1(9Z)/20:1(13Z)); PGP(16:0/16:0); PG(16:0/16:0); Glycerone phosphate

## Reactions of these enzymes among the pathway's metabolites
1. PA(16:0/16:0) + hydron + Cytidine triphosphate => Pyrophosphate + CDP-DG(16:0/16:0); enzyme: Phosphatidate cytidylyltransferase (CDS1), Phosphatidate cytidylyltransferase, mitochondrial (TAM41)
2. CDP-DG(16:0/16:0) + Glycerol 3-phosphate => PGP(16:0/16:0) + hydron + Cytidine monophosphate; enzyme: CDP-diacylglycerol--glycerol-3-phosphate 3-phosphatidyltransferase (PGS1)
3. PGP(16:0/16:0) + water => phosphate + PG(16:0/16:0); enzyme: Phosphatidylglycerophosphatase GEP4, mitochondrial (GEP4)
4. PG(16:0/16:0) + CDP-DG(18:1(9Z)/20:1(13Z)) => Cytidine monophosphate + Hydrogen Ion + CL(16:0/16:0/18:1(9Z)/20:1(13Z)); enzyme: Cardiolipin synthase (CRD1)
5. CL(16:0/16:0/18:1(9Z)/20:1(13Z)) => 1-MLCL(0:0/16:0/16:0/16:0); enzyme: Cld1p (N1P9W4)
6. 2-MLCL(16:0/16:0/16:0/0:0) => CL(16:0/16:0/18:1(9Z)/20:1(13Z)); enzyme: Taz1p (N1NWI7)